# Selenocompound metabolism - Kitasatospora sp. CMC57
KEGG pathway kic00450
Organism: Kitasatospora sp. CMC57 (Prokaryotes > Bacteria > Actinomycetota > Kitasatospora)
Projected from a reference pathway through KEGG orthologs, so not all of it need apply to this organism.
Only part of this genome's gene assignments is listed here.
Class: Metabolism > Metabolism of other amino acids

Reactions:
  Selenate => Adenylyl selenate. ATP + Selenate <=> Diphosphate + Adenylyl selenate (R04929, EC 2.7.7.4). Catalysed by sulfate adenylyltransferase subunit 2: cysD (KCMC57_up50460).
  L-Selenocysteine => L-Selenocystathionine. O-Phosphorylhomoserine + L-Selenocysteine <=> L-Selenocystathionine + Orthophosphate (R04944, EC 2.5.1.48). Catalysed by cystathionine gamma-synthase: KCMC57_up26690.
  Selenohomocysteine => L-Selenomethionine. Selenohomocysteine + 5-Methyltetrahydropteroyltri-L-glutamate <=> L-Selenomethionine + Tetrahydropteroyltri-L-glutamate (R09365, EC 2.1.1.13). Catalysed by 5-methyltetrahydrofolate--homocysteine methyltransferase: metH (KCMC57_up10150).
  L-Selenomethionine => Selenomethionyl-tRNA(Met). ATP + L-Selenomethionine + tRNA(Met) <=> AMP + Diphosphate + Selenomethionyl-tRNA(Met) (R04773, EC 6.1.1.10). Catalysed by methionyl-tRNA synthetase: metG_1 (KCMC57_up14520).
  L-Selenocysteine => L-Selenocystathionine. O-Succinyl-L-homoserine + L-Selenocysteine <=> L-Selenocystathionine + Succinate (R04946, EC 2.5.1.48). Catalysed by cystathionine gamma-synthase: KCMC57_up26690.
